AGORA2 Enterococcus faecium VAN 327: genome-scale metabolic model of Enterococcus faecium VAN 327 (version 2.01)
AGORA2 reconstructs the metabolism of human-associated microbes: drafts from KBase/ModelSEED refined with the DEMETER pipeline (Heinken et al. 2023, PMID 36658342).

The model has 1087 reactions, 958 metabolites and 789 genes. Metabolites by compartment: cytosol 806, extracellular space 152.

Subsystems (reactions, genes):
- Exchange/demand reaction: 165, 114
- Transport, extracellular: 158, 207
- Glycerophospholipid metabolism: 112, 21
- Fatty acid synthesis: 101, 6
- Nucleotide interconversion: 60, 32
- Cell wall biosynthesis: 57, 27
- Glycolysis/gluconeogenesis: 29, 43
- Pentose phosphate pathway: 24, 23
- Pyrimidine synthesis: 22, 16
- Ubiquinone and other terpenoid-quinone biosynthesis: 19, 2
- Pyruvate metabolism: 18, 19
- Peptide metabolism: 18, 3
- Arginine and proline metabolism: 13, 16
- Methionine and cysteine metabolism: 12, 20
- Terpenoid backbone biosynthesis: 12, 4
- Fructose and mannose metabolism: 12, 18
- Pentose and glucuronate interconversions: 11, 13
- Aminosugar metabolism: 11, 11
- Purine synthesis: 11, 12
- Phenylalanine metabolism: 11, 14
- Folate metabolism: 11, 12
- Galactose metabolism: 10, 10
- NAD metabolism: 10, 8
- CoA synthesis: 9, 10
- Starch and sucrose metabolism: 9, 12
- Purine catabolism: 8, 7
- Glycine, serine, alanine, and threonine metabolism: 8, 8
- Lysine metabolism: 7, 6
- Vitamin B12 metabolism: 7, 1
- Valine, leucine, and isoleucine metabolism: 7, 4
- Plant polysaccharide degradation: 7, 6
- Pyrimidine catabolism: 7, 6
- Citric acid cycle: 7, 6
- Tyrosine metabolism: 6, 9
- Alanine and aspartate metabolism: 6, 8
- Reactions with no subsystem: 6, 6
- Glutamate metabolism: 5, 5
- Squalene and cholesterol synthesis: 5, 5
- Thiamine metabolism: 5, 6
- Propanoate metabolism: 4, 4
- Nucleotide salvage pathway: 4, 4
- Glutathione metabolism: 4, 5
- Drug metabolism: 4, 2
- Cholesterol metabolism: 4, 4
- Vitamin B6 metabolism: 4, 5
- Vitamin B2 metabolism: 4, 7
- Bile acid metabolism: 4, 3
- Glyoxylate and dicarboxylate metabolism: 3, 2
- Inositol phosphate metabolism: 3, 1
- ROS detoxification: 3, 3
- Benzoate degradation: 2, 2
- Butanoate metabolism: 2, 1
- Fatty acid oxidation: 2, 4
- Nucleotide sugar metabolism: 2, 2
- Urea cycle: 2, 1
- Lipopolysaccharide biosynthesis: 2, 2
- Others: 2, 5
- Methane metabolism: 1, 1
- Phosphonate and phosphinate metabolism: 1, 1
- Ascorbate and aldarate metabolism: 1, 1
- Biotin metabolism: 1, 3
- Heme synthesis: 1, 1
- Heparan sulfate degradation: 1, 2
- tRNA Charging: 1, 1
- Miscellaneous: 1, 0
- Histidine metabolism: 1, 1
- Selenoamino acid metabolism: 1, 1
- Biosynthesis of siderophore group nonribosomal peptides: 1, 2
- Aminophosphonate metabolism: 1, 2
- Oxidative phosphorylation: 1, 1
- Lipoate metabolism: 1, 1
- Sulfur metabolism: 1, 2
- Unassigned: 1, 3